One subsystem of SRR9220600.asm1 (Gibbons-Lab/2021_microbiome_course_data), a genome-scale metabolic model of an organism or community that the file does not name: 3 reactions and 4 genes.
The model file names no subsystems; reactions are grouped by the subsystem or pathway that their identifiers have in BiGG, VMH, KEGG or MetaCyc, so a group may be only a fragment of its pathway.

- 2 Reduced glutathione + Hydrogen peroxide → Oxidized glutathione + 2 H2O in the extracellular space. Glutathione peroxidase (EC 1.11.1.9), encoded by k141_59_79.
- 2 Reduced glutathione + Hydrogen peroxide → Oxidized glutathione + 2 H2O in the cytosol. Glutathione peridoxase (EC 1.11.1.9), encoded by k141_131_40 or k141_59_134 or k141_59_79.
- Reduced glutathione + H2O → Cys Gly + L-Glutamate in the cytosol. Glutathione hydralase (periplasmic) (EC 3.4.19.13), encoded by k141_24_75.

Genes: k141_59_79, k141_131_40, k141_59_134, k141_24_75

Subsystem: Glutathione metabolism